One subsystem of 729.0 (lanl/friendlyNets), a genome-scale metabolic model of Parahaemophilus parainfluenzae: 5 reactions and 8 genes.
The model file names no subsystems; reactions are grouped by the subsystem or pathway that their identifiers have in BiGG, VMH, KEGG or MetaCyc, so a group may be only a fragment of its pathway.

1. hydrogen-peroxide:hydrogen-peroxide oxidoreductase, EC 1.11.1.21, 1.11.1.6
   2 H2O + O2 -> 2 H2O2  (cytosol)
   Genes: WP_128787481.1

2. 10-Formyltetrahydrofolate amidohydrolase, EC 3.5.1.10
   H2O + 10-Formyltetrahydrofolate -> Formate + H+ + Tetrahydrofolate  (cytosol)
   Genes: WP_128787450.1

3. Formate:NAD+ oxidoreductase, EC 1.17.1.9, 1.2.1.2
   NAD + Formate -> NADH + CO2  (cytosol)
   Genes: WP_128787514.1 or WP_149785876.1 or WP_128787513.1

4. 2-Phosphoglycolate phosphohydrolase, EC 3.1.3.18
   2-Phosphoglycolate + H2O -> Phosphate + Glycolate  (cytosol)
   Genes: WP_128787498.1 or WP_049357793.1

5. Glycolate:NADP+ oxidoreductase, EC 1.1.1.26, 1.1.1.79
   Glycolate + NADP <-> Glyoxalate + NADPH + H+  (cytosol)
   Genes: WP_128787226.1

Subsystem: Glyoxylate and dicarboxylate metabolism